One subsystem of BPE_RA1 (Devlin-Moyer/macaw), a genome-scale metabolic model of an organism or community that the file does not name: 11 reactions and 26 genes.

1. D-Ribose 1,5-phosphomutase, EC 5.4.2.2, 5.4.2.7
   alpha-D-Ribose 1-phosphate <-> D-Ribose 5-phosphate  (system)
   Genes: BP3141 or BP1970

2. ATP:D-ribose-5-phosphate diphosphotransferase, EC 2.7.6.1
   ATP + D-Ribose 5-phosphate <-> AMP + 5-Phospho-alpha-D-ribose 1-diphosphate  (system)
   Genes: BP3125

3. D-ribose-5-phosphate aldose-ketose-isomerase, EC 5.3.1.6
   D-Ribose 5-phosphate <-> D-Ribulose 5-phosphate  (system)
   Genes: BP2339

4. D-Ribulose-5-phosphate 3-epimerase, EC 5.1.3.1
   D-Ribulose 5-phosphate <-> D-Xylulose 5-phosphate  (system)
   Genes: BP3266

5. sedoheptulose-7-phosphate:D-glyceraldehyde-3-phosphate glycolaldehyde transferase, EC 2.2.1.1
   D-Glyceraldehyde 3-phosphate + Sedoheptulose 7-phosphate <-> D-Ribose 5-phosphate + D-Xylulose 5-phosphate  (system)
   Genes: BP0999

6. beta-D-Fructose 6-phosphate:D-glyceraldehyde-3-phosphate glycolaldehyde transferase, EC 2.2.1.1
   D-Glyceraldehyde 3-phosphate + beta-D-Fructose 6-phosphate <-> D-Xylulose 5-phosphate + D-Erythrose 4-phosphate  (system)
   Genes: BP0999

7. sedoheptulose-7-phosphate:D-glyceraldehyde-3-phosphate glyceronetransferase, EC 2.2.1.2
   D-Glyceraldehyde 3-phosphate + Sedoheptulose 7-phosphate <-> D-Erythrose 4-phosphate + beta-D-Fructose 6-phosphate  (system)
   Genes: BP1451

8. beta-D-Glucose:NAD+ 1-oxoreductase, EC 1.1.1.47
   NAD+ + beta-D-Glucose <-> NADH + H+ + D-Glucono-1,5-lactone  (system)
   Genes: BP2441 or BP2554 or BP2854 or BP1128 or BP1785 or BP2841 or BP1668 or BP0859 or BP1923 or BP0229 or BP1163 or BP0464 or BP2454 or BP1222 or BP1645 or BP0466 or BP1581

9. beta-D-Glucose:NADP+ 1-oxoreductase, EC 1.1.1.47
   NADP+ + beta-D-Glucose <-> NADPH + H+ + D-Glucono-1,5-lactone  (system)
   Genes: BP2441 or BP2554 or BP2854 or BP1128 or BP1785 or BP2841 or BP1668 or BP0859 or BP1923 or BP0229 or BP1163 or BP0464 or BP2454 or BP1222 or BP1645 or BP0466 or BP1581

10. D-gluconate:NADP+ 2-oxidoreductase, EC 1.1.1.215
   NADP+ + D-Gluconic acid <-> NADPH + H+ + 2-Keto-D-gluconic acid  (system)
   Genes: BP3543

11. ATP:(R)-glycerate 2-phosphotransferase, EC 2.7.1.165
   ATP + D-Glycerate <-> ADP + 2-Phospho-D-glycerate  (system)
   Genes: BP3332

Subsystem: Pentose phosphate pathway